2015_07_28_model (marichards/methanococcus): Amino Acid Biosynthesis
Organism: an organism or community that the file does not name
4 reactions and 6 genes.

- L-Aspartate + 2-Oxoglutarate <=> Oxaloacetate + L-Glutamate in the cytosol. L-Aspartate:2-oxoglutarate aminotransferase (EC 2.6.1.1), encoded by mmp1396 or mmp1216 or mmp1072 or mmp0391 or mmp1527.
- 2-Oxoglutarate + L-Isoleucine <=> L-Glutamate + 3MOP in the cytosol. L-Isoleucine:2-oxoglutarate aminotransferase (EC 2.6.1.42), encoded by mmp0132.
- 2-Oxoglutarate + L-Valine <=> 3-Methyl-2-oxobutanoate + L-Glutamate in the cytosol. L-Valine:2-oxoglutarate aminotransferase (EC 2.6.1.42, 2.6.1.6), encoded by mmp0132.
- 2-Oxoglutarate + 4-Hydroxy-L-glutamate <=> L-Glutamate + 4-Hydroxy-2-oxoglutarate in the cytosol. 4-Hydroxy-L-glutamate:2-oxoglutarate aminotransferase (EC 2.6.1.23, 2.6.1.1), encoded by mmp1396 or mmp1216 or mmp1072.